Cardiolipin Biosynthesis CL(i-14:0/a-15:0/a-25:0/i-20:0) (SMP0061260, PW062211)

Organism: Homo sapiens
Category: Disease

Description
Cardiolipin (CL) is an important component of the inner mitochondrial membrane where it constitutes about 20% of the total lipid composition. It is essential for the optimal function of numerous enzymes that are involved in mitochondrial energy metabolism. (Wikipedia) Cardiolipin biosynthesis occurs mainly in the mitochondria, but there also exists an alternative synthesis route for CDP-diacylglycerol that takes place in the endoplasmic reticulum. This second route may supplement this pathway. All membrane-localized enzymes are coloured dark green in the image. First, dihydroxyacetone phosphate (or glycerone phosphate) from glycolysis is used by the cytosolic enzyme glycerol-3-phosphate dehydrogenase [NAD(+)] to synthesize sn-glycerol 3-phosphate. Second, the mitochondrial outer membrane enzyme glycerol-3-phosphate acyltransferase esterifies an acyl-group to the sn-1 position of sn-glycerol 3-phosphate to form 1-acyl-sn-glycerol 3-phosphate (lysophosphatidic acid or LPA). Third, the enzyme 1-acyl-sn-glycerol-3-phosphate acyltransferase converts LPA into phosphatidic acid (PA or 1,2-diacyl-sn-glycerol 3-phosphate) by esterifying an acyl-group to the sn-2 position of the glycerol backbone. PA is then transferred to the inner mitochondrial membrane to continue cardiolipin synthesis. Fourth, magnesium-dependent phosphatidate cytidylyltransferase catalyzes the conversion of PA into CDP-diacylglycerol. Fifth, CDP-diacylglycerol--glycerol-3-phosphate 3-phosphatidyltransferase synthesizes phosphatidylglycerophosphate (PGP). Sixth, phosphatidylglycerophosphatase and protein-tyrosine phosphatase dephosphorylates PGP to form phosphatidylglycerol (PG). Last, cardiolipin synthase catalyzes the synthesis of cardiolipin by transferring a phosphatidyl group from a second CDP-diacylglycerol to PG. It requires a divalent metal cation cofactor. Newly synthesized cardiolipins undergo remodeling, a process carried out by the enzyme tafazzin. A mutated tafazzin gene disrupts this post-synthetic remodeling and causes Barth syndrome (BTHS), an X-linked human disease (PMID: 16973164). BTHS patients seem to lack acyl specificity and consequently, many potential cardiolipin species can exist (PMID: 16226238).

Steps
1. NADH + Dihydroxyacetone phosphate + Hydrogen Ion => NAD + Glycerol 3-phosphate; enzyme: Glycerol-3-phosphate dehydrogenase [NAD(+)], cytoplasmic (GPD1)
2. Isotetradecanoyl-CoA + Glycerol 3-phosphate => Coenzyme A + LPA(i-14:0/0:0); enzyme: Glycerol-3-phosphate acyltransferase 1, mitochondrial (GPAM)
3. LPA(i-14:0/0:0) + Anteisopentadecanoyl-CoA => Coenzyme A + PA(i-14:0/a-15:0); enzyme: 1-acyl-sn-glycerol-3-phosphate acyltransferase epsilon (AGPAT5)
4. Cytidine triphosphate + PA(i-14:0/a-15:0) => CDP-DG(i-14:0/a-15:0) + Pyrophosphate; enzyme: Phosphatidate cytidylyltransferase 2 (CDS2); EC 2.7.7.41
5. CDP-DG(i-14:0/a-15:0) + Glycerol 3-phosphate => Cytidine monophosphate + PGP(i-14:0/a-15:0); enzyme: CDP-diacylglycerol--glycerol-3-phosphate 3-phosphatidyltransferase, mitochondrial (PGS1); EC 2.7.8.5
6. Water + PGP(i-14:0/a-15:0) => PG(i-14:0/a-15:0) + Phosphate; enzyme: Phosphatidylglycerophosphatase and protein-tyrosine phosphatase 1 (PTPMT1)
7. PG(i-14:0/a-15:0) + CDP-DG(a-25:0/i-20:0) => Cytidine monophosphate + CL(i-14:0/a-15:0/a-25:0/i-20:0); enzyme: Cardiolipin synthase (CRLS1)

Linked pathways
Glycolysis via Dihydroxyacetone phosphate

Proteins
Phosphatidate cytidylyltransferase 2 (CDS2, O95674); Cardiolipin synthase (CRLS1, Q9UJA2); CDP-diacylglycerol--glycerol-3-phosphate 3-phosphatidyltransferase, mitochondrial (PGS1, Q32NB8); Glycerol-3-phosphate acyltransferase 1, mitochondrial (GPAM, Q9HCL2); Glycerol-3-phosphate dehydrogenase [NAD(+)], cytoplasmic (GPD1, P21695); Phosphatidylglycerophosphatase and protein-tyrosine phosphatase 1 (PTPMT1, Q8WUK0); 1-acyl-sn-glycerol-3-phosphate acyltransferase epsilon (AGPAT5, Q9NUQ2)

Metabolites
Anteisopentadecanoyl-CoA; CDP-DG(a-25:0/i-20:0); CDP-DG(i-14:0/a-15:0); CL(i-14:0/a-15:0/a-25:0/i-20:0); Coenzyme A; Cytidine monophosphate; Cytidine triphosphate; Dihydroxyacetone phosphate; Glycerol 3-phosphate; Hydrogen Ion; Isotetradecanoyl-CoA; LPA(i-14:0/0:0); NAD; NADH; PA(i-14:0/a-15:0); PG(i-14:0/a-15:0); PGP(i-14:0/a-15:0); Phosphate; Pyrophosphate; Water

References
PMID 16678169, PMID 21173190, PMID 22409430, PMID 18238778, PMID 16460752, PMID 24549054, PMID 7772607, PMID 14702039, PMID 17974005